Pathway: Viral life cycle - HIV-1 - Mycobacterium tuberculosis variant bovis BCG Korea 1168P
KEGG pathway mbk03250
Organism: Mycobacterium tuberculosis variant bovis BCG Korea 1168P (Prokaryotes > Bacteria > Actinomycetota > Mycobacterium)
Projected from a reference pathway through KEGG orthologs, so not all of it need apply to this organism.
Only part of this genome's gene assignments is listed here.
Class: Genetic Information Processing > Information processing in viruses

Genes
K60_000110: iron-regulated peptidyl-prolyl-cis-trans-isomerase A ppiA [K03767; EC 5.2.1.8]
